# Nitrogen cycle - Nitrosopumilus adriaticus
KEGG pathway nin01310
Organism: Nitrosopumilus adriaticus (Prokaryotes > Archaea > Nitrososphaerota > Nitrosopumilus)
Derived from the reference map by orthology, which does not show that the pathway is active here.
Class: Pathway map

[Reactions]
* Ammonia => Hydroxylamine. Ammonia + Oxygen + Ubiquinol <=> Hydroxylamine + H2O + Ubiquinone (R00148, EC 1.14.99.39). Catalysed by methane/ammonia monooxygenase subunit B: amoB (NADRNF5_0391); methane/ammonia monooxygenase subunit C: amoC (NADRNF5_0392); ammonia monooxygenase subunit A: amoA (NADRNF5_0394).
* Nitrite => Nitric oxide. Nitric oxide + H2O + Ferricytochrome c <=> Nitrite + Ferrocytochrome c + H+ (R00783, EC 1.7.2.1). Catalysed by nitrite reductase (NO-forming): nirK (NADRNF5_0209), nirK (NADRNF5_0685), NADRNF5_2095.
* Nitrite => Nitric oxide. Nitric oxide + H2O + Oxidized azurin <=> Nitrite + Reduced azurin + H+ (R00785, EC 1.7.2.1). Catalysed by nitrite reductase (NO-forming): nirK, NADRNF5_2095.
